One subsystem of 180_genome (pavan-kumar-s/community_modelling), a genome-scale metabolic model of an organism or community that the file does not name: 54 reactions and 12 genes.

- CoA + 3-Oxoadipyl-CoA → Acetyl-CoA + Succinyl-CoA in the cytosol. Succinyl-CoA:acetyl-CoA C-acyltransferase (EC 2.3.1.9, 2.3.1.16), encoded by NODE_1_1664645_1663482 or NODE_1_477156_478349.
- Acetyl-CoA + Propionyl-CoA ⇌ CoA + 2-Methylacetoacetyl-CoA in the cytosol. acetyl-CoA:propanoyl-CoA 2-C-acetyltransferase (EC 2.3.1.9, 2.3.1.16), encoded by NODE_1_1664645_1663482 or NODE_1_477156_478352.
- Acetyl-CoA + Butyryl-CoA ⇌ CoA + 3-Oxohexanoyl-CoA in the cytosol. butanoyl-CoA:acetyl-CoA C-butanoyltransferase (EC 2.3.1.9, 2.3.1.16), encoded by NODE_1_1664645_1663482 or NODE_1_477156_478349.
- NAD + (S)-Hydroxyhexanoyl-CoA ⇌ H+ + NADH + 3-Oxohexanoyl-CoA in the cytosol. (S)-Hydroxyhexanoyl-CoA:NAD+ oxidoreductase (EC 1.1.1.35), encoded by NODE_1_1842320_1841475 or NODE_1_2177099_2175297 or NODE_1_478629_479453.
- Acetyl-CoA + Octanoyl-CoA ⇌ CoA + 3-Oxodecanoyl-CoA in the cytosol. Octanoyl-CoA:acetyl-CoA C-acyltransferase (EC 2.3.1.9, 2.3.1.16), encoded by NODE_1_1664645_1663482 or NODE_1_477156_478352.
- NAD + (S)-Hydroxydecanoyl-CoA ⇌ H+ + NADH + 3-Oxodecanoyl-CoA in the cytosol. (S)-Hydroxydecanoyl-CoA:NAD+ oxidoreductase (EC 1.1.1.35), encoded by NODE_1_1842320_1841475 or NODE_1_2177099_2175297 or NODE_1_478629_479453.
- Acetyl-CoA + Myristoyl-CoA ⇌ CoA + 3-Oxopalmitoyl-CoA in the cytosol. myristoyl-CoA:acetylCoA C-myristoyltransferase (EC 2.3.1.9, 2.3.1.16), encoded by NODE_1_1664645_1663482 or NODE_1_477156_478352.
- NAD + (S)-3-Hydroxyhexadecanoyl-CoA ⇌ H+ + NADH + 3-Oxopalmitoyl-CoA in the cytosol. (S)-3-Hydroxyhexadecanoyl-CoA:NAD+ oxidoreductase (EC 1.1.1.35), encoded by NODE_1_1842320_1841475 or NODE_1_2177099_2175297 or NODE_1_478629_479453.
- Acetyl-CoA + Decanoyl-CoA ⇌ CoA + 3-Oxododecanoyl-CoA in the cytosol. Decanoyl-CoA:acetyl-CoA C-acyltransferase (EC 2.3.1.9, 2.3.1.16), encoded by NODE_1_1664645_1663482 or NODE_1_477156_478352.
- NAD + (S)-3-Hydroxydodecanoyl-CoA ⇌ H+ + NADH + 3-Oxododecanoyl-CoA in the cytosol. (S)-3-Hydroxydodecanoyl-CoA:NAD+ oxidoreductase (EC 1.1.1.35), encoded by NODE_1_1842320_1841475 or NODE_1_2177099_2175297 or NODE_1_478629_479453.
- Acetyl-CoA + Hexanoyl-CoA ⇌ CoA + 3-Oxooctanoyl-CoA in the cytosol. Hexanoyl-CoA:acetyl-CoA C-acyltransferase (EC 2.3.1.9, 2.3.1.16), encoded by NODE_1_1664645_1663482 or NODE_1_477156_478352.
- NAD + (S)-Hydroxyoctanoyl-CoA ⇌ H+ + NADH + 3-Oxooctanoyl-CoA in the cytosol. (S)-Hydroxyoctanoyl-CoA:NAD+ oxidoreductase (EC 1.1.1.35), encoded by NODE_1_1842320_1841475 or NODE_1_2177099_2175297 or NODE_1_478629_479453.
- CoA + Benzoyl acetyl-CoA ⇌ H+ + Acetyl-CoA + Benzoyl-CoA in the cytosol. rxn03796 (EC 2.3.1.9, 2.3.1.16), encoded by NODE_1_1664645_1663482 or NODE_1_477156_478352.
- Acetyl-CoA + Acyl-CoA ⇌ CoA + 3-Oxoacyl-CoA in the cytosol. Acyl-CoA:acetyl-CoA C-acyltransferase (EC 2.3.1.9, 2.3.1.16), encoded by NODE_1_1664645_1663482 or NODE_1_477156_478352.
- NAD + (S)-3-Hydroxyacyl-CoA ⇌ H+ + NADH + 3-Oxoacyl-CoA in the cytosol. (3S)-3-Hydroxyacyl-CoA:NAD+ oxidoreductase (EC 1.1.1.35), encoded by NODE_1_1842320_1841475 or NODE_1_2177099_2175297 or NODE_1_478629_479453.
- Acetyl-CoA + Lauroyl-CoA ⇌ CoA + 3-Oxotetradecanoyl-CoA in the cytosol. Lauroyl-CoA:acetyl-CoA C-acyltransferase (EC 2.3.1.9, 2.3.1.16), encoded by NODE_1_1664645_1663482 or NODE_1_477156_478352.
- H+ + NADH + 3-Oxotetradecanoyl-CoA → NAD + (S)-3-Hydroxytetradecanoyl-CoA in the cytosol. (S)-3-Hydroxytetradecanoyl-CoA:NAD+ oxidoreductase (EC 1.1.1.35), encoded by NODE_1_1842320_1841475 or NODE_1_2177099_2175297 or NODE_1_478629_479453.
- (S)-3-Hydroxytetradecanoyl-CoA ⇌ H2O + (2E)-Tetradecenoyl-CoA in the cytosol. (S)-3-Hydroxytetradecanoyl-CoA hydro-lyase (EC 4.2.1.17), encoded by NODE_1_1844415_1843636.
- Acetyl-CoA + OPC6-CoA ⇌ CoA + 3-Oxo-OPC8-CoA in the cytosol. rxn07681 (EC 2.3.1.9, 2.3.1.16), encoded by NODE_1_1664645_1663482 or NODE_1_477156_478352.
- NAD + 3-Hydroxy-OPC8-CoA ⇌ H+ + NADH + 3-Oxo-OPC8-CoA in the cytosol. rxn07680 (EC 1.1.1.35), encoded by NODE_1_1842320_1841475 or NODE_1_2177099_2175297 or NODE_1_478629_479453.
- Acetyl-CoA + OPC4-CoA ⇌ CoA + 3-Oxo-OPC6-CoA in the cytosol. rxn07685 (EC 2.3.1.9, 2.3.1.16), encoded by NODE_1_1664645_1663482 or NODE_1_477156_478352.
- NAD + 3-Hydroxy-OPC6-CoA ⇌ H+ + NADH + 3-Oxo-OPC6-CoA in the cytosol. rxn07684 (EC 1.1.1.35), encoded by NODE_1_1842320_1841475 or NODE_1_2177099_2175297 or NODE_1_478629_479453.
- Acetyl-CoA + (+)-7-Isojasmonic acid CoA ⇌ CoA + 3-Oxo-OPC4-CoA in the cytosol. rxn07689 (EC 2.3.1.9, 2.3.1.16), encoded by NODE_1_1664645_1663482 or NODE_1_477156_478352.
- NAD + 3-Hydroxy-OPC4-CoA ⇌ H+ + NADH + 3-Oxo-OPC4-CoA in the cytosol. rxn07688 (EC 1.1.1.35), encoded by NODE_1_1842320_1841475 or NODE_1_2177099_2175297 or NODE_1_478629_479453.
- Acetyl-CoA + (4Z,7Z,10Z,13Z,16Z,19Z)-Docosahexaenoyl-CoA ⇌ CoA + (6Z,9Z,12Z,15Z,18Z,21Z)-3-Oxotetracosahexa-6,9,12,15,18,21-enoyl-CoA in the cytosol. rxn07727 (EC 2.3.1.9, 2.3.1.16), encoded by NODE_1_1664645_1663482 or NODE_1_477156_478352.
- NAD + (6Z,9Z,12Z,15Z,18Z,21Z)-3-Hydroxytetracosahexa-6,9,12,15,18,21- enoyl-CoA ⇌ H+ + NADH + (6Z,9Z,12Z,15Z,18Z,21Z)-3-Oxotetracosahexa-6,9,12,15,18,21-enoyl-CoA in the cytosol. rxn07726 (EC 1.1.1.35, 1.1.1.211), encoded by NODE_1_2177099_2175297.
- Acetyl-CoA + (4Z,7Z,10Z,13Z,16Z)-Docosapentaenoyl-CoA ⇌ CoA + (6Z,9Z,12Z,15Z,18Z)-3-Oxotetracosapenta-6,9,12,15,18-enoyl-CoA in the cytosol. rxn07743 (EC 2.3.1.9, 2.3.1.16), encoded by NODE_1_1664645_1663482 or NODE_1_477156_478352.
- NAD + (6Z,9Z,12Z,15Z,18Z)-3-Hydroxytetracosapenta-6,9,12,15,18-enoyl-CoA ⇌ H+ + NADH + (6Z,9Z,12Z,15Z,18Z)-3-Oxotetracosapenta-6,9,12,15,18-enoyl-CoA in the cytosol. rxn07742 (EC 1.1.1.35, 1.1.1.211), encoded by NODE_1_2177099_2175297.
- CoA + 7-Methyl-3-oxo-6-octenoyl-CoA ⇌ Acetyl-CoA + 5-Methylhex-4-enoyl-CoA in the cytosol. 7-methyl-3-oxo-6-octenoyl-CoA:acetyl-CoA C-acyltransferase (EC 2.3.1.9, 2.3.1.16), encoded by NODE_1_1664645_1663482 or NODE_1_477156_478352.
- CoA + 5-Methyl-3-oxo-4-hexenoyl-CoA ⇌ H+ + Acetyl-CoA + Dimethylacryloyl-CoA in the cytosol. 3-methylcrotonyl-CoA:acetyl-CoA C-acyltransferase (EC 2.3.1.9, 2.3.1.16), encoded by NODE_1_1664645_1663482 or NODE_1_477156_478352.
- 3-Hydroxyisovaleryl-CoA ⇌ H2O + H+ + Dimethylacryloyl-CoA in the cytosol. 3-Hydroxyisopentyl-CoA hydro-lyase (EC 4.2.1.17), encoded by NODE_1_1844415_1843636.
- 3-Hydroxypropanoyl-CoA ⇌ H2O + Acrylyl-CoA in the cytosol. 3-Hydroxypropionyl-CoA hydro-lyase (EC 4.2.1.116), encoded by NODE_1_1844415_1843636 or NODE_1_1845251_1844496 or NODE_1_476354_477106.
- (S)-3-Hydroxydodecanoyl-CoA ⇌ H2O + (2E)-Dodecenoyl-CoA in the cytosol. (S)-3-Hydroxydodecanoyl-CoA hydro-lyase (EC 4.2.1.17), encoded by NODE_1_1844415_1843636.
- 2-methyl-3-hydroxy-butyryl-CoA ⇌ H2O + Tiglyl-CoA in the cytosol. (2S,3S)-3-Hydroxy-2-methylbutanoyl-CoA hydro-liase (EC 4.2.1.17), encoded by NODE_1_1844415_1843636.
- H2O + H+ + Tiglyl-CoA ⇌ 3-Hydroxy-2-methyl-butyryl-CoA in the cytosol. Enoyl-CoA-hydratase-1 (EC 4.2.1.17), encoded by NODE_1_1844415_1843636.
- H2O + Methacrylyl-CoA ⇌ (S)-3-Hydroxyisobutyryl-CoA in the cytosol. (S)-3-Hydroxyisobutyryl-CoA hydro-lyase (EC 4.2.1.17), encoded by NODE_1_1844415_1843636.
- (S)-3-Hydroxyhexadecanoyl-CoA ⇌ H2O + (2E)-Hexadecenoyl-CoA in the cytosol. (S)-3-Hydroxyhexadecanoyl-CoA hydro-lyase (EC 4.2.1.17), encoded by NODE_1_1844415_1843636.
- (S)-Hydroxydecanoyl-CoA ⇌ H2O + (2E)-Decenoyl-CoA in the cytosol. (S)-Hydroxydecanoyl-CoA hydro-lyase (EC 4.2.1.17), encoded by NODE_1_1844415_1843636.
- (S)-Hydroxyoctanoyl-CoA ⇌ H2O + (2E)-Octenoyl-CoA in the cytosol. (S)-Hydroxyoctanoyl-CoA hydro-lyase (EC 4.2.1.17), encoded by NODE_1_1844415_1843636.
- (S)-Hydroxyhexanoyl-CoA ⇌ H2O + (2E)-Hexenoyl-CoA in the cytosol. (S)-Hydroxyhexanoyl-CoA hydro-lyase (EC 4.2.1.17), encoded by NODE_1_1844415_1843636.
- H+ + FAD + Hexanoyl-CoA ⇌ FADH2 + (2E)-Hexenoyl-CoA in the cytosol. Hexanoyl-CoA:(acceptor) 2,3-oxidoreductase (EC 1.3.8.1), encoded by NODE_1_1841396_1840281 or NODE_1_489042_490157 or NODE_1_161607_162743.
- CoA + 3alpha,7alpha-Dihydroxy-5beta-24-oxocholestanoyl-CoA → Propionyl-CoA + Chenodeoxyglycocholoyl-CoA in the cytosol. acetyl-CoA C-acyltransferase, putative / 3-ketoacyl-CoA thiolase, putative (EC 2.3.1.9, 2.3.1.16), encoded by NODE_1_1664645_1663482 or NODE_1_477156_478352.
- H2O + cis-2-Methyl-5-isopropylhexa-2,5-dienoyl-CoA ⇌ 3-Hydroxy-2,6-dimethyl-5-methylene-heptanoyl-CoA in the cytosol. cis-2-Methyl-5-isopropylhexa-2,5-dienoyl-CoA hydro-lyase (EC 4.2.1.17), encoded by NODE_1_1844415_1843636.
- H2O + trans-2-Methyl-5-isopropylhexa-2,5-dienoyl-CoA ⇌ 3-Hydroxy-2,6-dimethyl-5-methylene-heptanoyl-CoA in the cytosol. trans-2-Methyl-5-isopropylhexa-2,5-dienoyl-CoA hydro-lyase (EC 4.2.1.17), encoded by NODE_1_1844415_1843636.
- H2O + 5-Carboxy-2-pentenoyl-CoA ⇌ H+ + (3S)-3-Hydroxyadipyl-CoA in the cytosol. (3S)-3-hydroxyacyl-CoA hydro-lyase (EC 4.2.1.17), encoded by NODE_1_1844415_1843636.
- (S)-3-Hydroxyacyl-CoA ⇌ H2O + trans-2-Enoyl-CoA in the cytosol. (3S)-3-Hydroxyacyl-CoA hydro-lyase (EC 4.2.1.17), encoded by NODE_1_1844415_1843636.
- (R)-3-Hydroxyacyl-CoA ⇌ H2O + cis-2,3-Dehydroacyl-CoA in the cytosol. (3R)-3-Hydroxyacyl-CoA hydro-lyase (EC 4.2.1.17), encoded by NODE_1_1844415_1843636.
- 3-Hydroxy-OPC8-CoA ⇌ H2O + trans-2-Enoyl-OPC8-CoA in the cytosol. rxn07679 (EC 4.2.1.17), encoded by NODE_1_1844415_1843636.
- 3-Hydroxy-OPC6-CoA ⇌ H2O + trans-2-Enoyl-OPC6-CoA in the cytosol. rxn07683 (EC 4.2.1.17), encoded by NODE_1_1844415_1843636.
- 3-Hydroxy-OPC4-CoA ⇌ H2O + trans-2-Enoyl-OPC4-CoA in the cytosol. rxn07687 (EC 4.2.1.17), encoded by NODE_1_1844415_1843636.
- H2O + (2E)-5-Methylhexa-2,4-dienoyl-CoA ⇌ 3-Hydroxy-5-methylhex-4-enoyl-CoA in the cytosol. 3-hydroxy-5-methylhex-4-enoyl-CoA hydro-lyase (EC 4.2.1.17), encoded by NODE_1_1844415_1843636.
- (S)-3-Hydroxyoctadecanoyl-CoA ⇌ H2O + (2E)-Octadecenoyl-CoA in the cytosol. 3-hydroxyacyl-CoA dehydratase (3-hydroxyoctadecanoyl-CoA) (EC 4.2.1.17), encoded by NODE_1_1844415_1843636.
- CoA + 3-Oxostearoyl-CoA → H+ + Acetyl-CoA + Palmitoyl-CoA in the cytosol. 3-ketoacyl-CoA thiolase (EC 2.3.1.9, 2.3.1.16), encoded by NODE_1_1664645_1663482 or NODE_1_477156_478352.
- H2O + H+ + Methacrylyl-CoA ⇌ 3-Hydroxyisobutyryl-CoA in the cytosol. Enoyl-CoA hydratase (EC 4.2.1.17), encoded by NODE_1_1844415_1843636.

Genes: NODE_1_1664645_1663482, NODE_1_477156_478349, NODE_1_477156_478352, NODE_1_1844415_1843636, NODE_1_1845251_1844496, NODE_1_476354_477106, NODE_1_1842320_1841475, NODE_1_2177099_2175297, NODE_1_478629_479453, NODE_1_1841396_1840281, NODE_1_489042_490157, NODE_1_161607_162743

Subsystem: (8E,10E)-dodeca-8,10-dienol biosynthesis